One subsystem of Gvaginalis_draftGEM_v4 (V-Varga/Vaginomics__GEMs_MCMM), a genome-scale metabolic model of an organism or community that the file does not name: 5 reactions and 2 genes.

reaction | equation | compartment | EC | gene rule | PMID
alcophosphamide NAD oxidoreductase | NADH + H + Aldophosphamide => NAD + Alcophosphamide | system | 1.1.1.1 | Gvaginalis_WP_009994725.1 or HMPREF9231_0731 | -
2 phenyl 1 3 propanediol monocarbamate NAD oxidoreductase | NAD + 2 Phenyl 1 3 propanediol monocarbamate => NADH + H + 3 Carbamoyl 2 phenylpropionaldehyde | system | 1.1.1.1 | Gvaginalis_WP_009994725.1 or HMPREF9231_0731 | -
4 hydroxy 5 phenyltetrahydro 1 3 oxazin 2 one NAD oxidoreductase | NAD + 4 Hydroxy 5 phenyltetrahydro 1 3 oxazin 2 one => NADH + H + 5 Phenyl 1 3 oxazinane 2 4 dione | system | 1.1.1.1 | Gvaginalis_WP_009994725.1 or HMPREF9231_0731 | -
rxn11807 | Aldophosphamide => Acrolein + Phosphoramide_mustard | system | - | - | -
rxn11817 | Aldoifosfamide => Acrolein + Isophosphoramide_mustard | system | - | - | -

Genes: Gvaginalis_WP_009994725.1, HMPREF9231_0731

Subsystem: Drug metabolism - cytochrome P450